Pantothenate and CoA biosynthesis in Homo sapiens
Subsystem of blankName (saracardoso/Metabolic_Models), a genome-scale metabolic model of Homo sapiens. It holds 19 reactions and 15 genes.

1. MAR04715, EC 2.7.1.33, 2.7.1.34
   ATP + pantetheine => ADP + H+ + phosphopantetheine  (mitochondria)
   Genes: PANK3 or PANK2 or PANK1 or PANK4
   Evidence: PMID 13163064, 15105273, 15659606

2. MAR04734, EC 2.7.7.3
   ATP + H+ + phosphopantetheine => dephospho-CoA + PPi  (mitochondria)
   Genes: COASY
   Evidence: PMID 11923312, 11994049, 13163064, 15893380

3. MAR04058, EC 2.7.1.24
   ATP + dephospho-CoA => ADP + CoA + H+  (mitochondria)
   Genes: COASY
   Evidence: PMID 11923312, 11994049, 13163064, 15893380

4. MAR04731, EC 2.7.1.33
   (R)-4-phosphopantothenoyl-cysteine + ADP + H+ => ATP + N-pantothenoylcysteine  (mitochondria)
   Genes: PANK3 or PANK2 or PANK1 or PANK4
   Evidence: PMID 10625688, 13630913, 15105273, 15659606, 16040613 Closed in the default model.

5. MAR04733, EC 4.1.1.36
   (R)-4-phosphopantothenoyl-cysteine + H+ => CO2 + phosphopantetheine  (mitochondria)
   Genes: PPCDC
   Evidence: PMID 11923312, 13630913, 15893380, 4459135, 6061681 Closed in the default model.

6. MAR07731, EC 3.1.3.2
   CoA + H2O => dephospho-CoA + Pi  (lysosome)
   Genes: ACP2 Closed in the default model.

7. MAR03871, EC 2.7.1.24
   ATP + dephospho-CoA => ADP + CoA + H+  (cytosol)
   Genes: COASY
   Evidence: PMID 11923312, 11994049, 13163064, 15893380

8. MAR04498, EC 3.1.4.14
   [ACP] + H2O => apo-[ACP] + H+ + phosphopantetheine  (cytosol)
   Evidence: PMID 220505, 5671058

9. MAR04500, EC 2.7.8.-
   apo-[ACP] + CoA => [ACP] + H+ + PAP  (cytosol)
   Genes: AASDHPPT
   Evidence: PMID 12815048, 4561013

10. MAR04727, EC 2.7.7.3
   ATP + H+ + phosphopantetheine <=> dephospho-CoA + PPi  (cytosol)
   Genes: COASY
   Evidence: PMID 11923312, 11994049, 13163064, 15893380

11. MAR04732, EC 3.6.1.9
   dephospho-CoA + H2O => AMP + 2 H+ + phosphopantetheine  (cytosol)
   Genes: ENPP3 or ENPP1
   Evidence: PMID 11579996, 11946484 Closed in the default model.

12. MAR08792
   H2O + phosphopantetheine => pantetheine + Pi  (cytosol) Closed in the default model.

13. MAR04714, EC 2.7.1.33, 2.7.1.34
   ATP + pantetheine => ADP + H+ + phosphopantetheine  (cytosol)
   Genes: PANK3 or PANK2 or PANK1 or PANK4
   Evidence: PMID 13163064, 15105273, 15659606 Closed in the default model.

14. MAR04717, EC 3.5.1.92
   H2O + pantetheine <=> cysteamine + pantothenate  (cytosol)
   Genes: VNN1 or VNN2
   Evidence: PMID 13163064

15. MAR04718, EC 2.7.1.33
   ATP + pantothenate => ADP + D-4-phosphopantothenate + H+  (cytosol)
   Genes: PANK3 or PANK2 or PANK1 or PANK4
   Evidence: PMID 10625688, 11923312, 13630913, 15105273, 15659606, 15893380, 16040613, 17242360, 2995137, 2999132, 4337331, 7084227

16. MAR04723, EC 6.3.2.5
   CTP + cysteine + D-4-phosphopantothenate => (R)-4-phosphopantothenoyl-cysteine + CMP + H+ + PPi  (cytosol)
   Genes: PPCS
   Evidence: PMID 11923312, 12906824, 15893380

17. MAR04725, EC 4.1.1.36
   (R)-4-phosphopantothenoyl-cysteine + H+ => CO2 + phosphopantetheine  (cytosol)
   Genes: PPCDC
   Evidence: PMID 11923312, 13630913, 15893380, 4459135, 6061681 Closed in the default model.

18. MAR04730, EC 2.7.1.33
   (R)-4-phosphopantothenoyl-cysteine + ADP + H+ <=> ATP + N-pantothenoylcysteine  (cytosol)
   Genes: PANK3 or PANK2 or PANK1 or PANK4
   Evidence: PMID 10625688, 13630913, 15105273, 15659606, 16040613

19. MAR04716, EC 4.1.1.30
   H+ + N-pantothenoylcysteine => CO2 + pantetheine  (cytosol)
   Genes: GCDH or SYCE2
   Evidence: PMID 13163064

Genes: COASY, AASDHPPT, PANK3, PANK2, PANK1, PANK4, GCDH, SYCE2, VNN1, VNN2, PPCS, PPCDC, ENPP3, ENPP1, ACP2